Exchange and demand reactions in Corynebacterium jeikeium
Subsystem of 38289.55 (emmamglass/PATHGENN), a genome-scale metabolic model of Corynebacterium jeikeium. It holds 43 reactions.

Boundary reactions, extracellular, both ways: Co2+; Nicotinamide; Pyridoxol; HYXN; L-Glutamate; Cytosine; K+; L-Lysine; Na+; L-Arginine; PAN; Mn2+; Ca2+; Fe2+; BIOT; Cl-; L-Proline; L-Methionine; L-Histidine; L-Leucine; L-Tyrosine; L-Valine; Folate; L-Isoleucine; Phosphate; L-Tryptophan; Thyminose; Riboflavin; Mg; L-Alanine; L-Asparagine; L-Aspartate; L-Cysteine; L-Glutamine; Glycine; L-Phenylalanine; L-Serine; L-Threonine; D-Glucose.
Boundary reactions, cytosol, leaves the system: Biomass.
Boundary reactions, cytosol, both ways: Sulfite; Nitrite; gtca3-45_BS.